Lipopolysaccharide Biosynthesis / Recycling in Helicobacter pylori 26695
Subsystem of Helicobacter_pylori_26695_GCF_000307795.1 (wupeng1998/PEAR), a genome-scale metabolic model of Helicobacter pylori 26695. It holds 27 reactions and 13 genes.
The model file names no subsystems; reactions are grouped by the subsystem or pathway that their identifiers have in BiGG, VMH, KEGG or MetaCyc, so a group may be only a fragment of its pathway.

1. Arabinose modified core oligosaccharide lipid A transport via ABC system (periplasm to extracellular), EC 7.5.2.5
   4-Amino-4-deoxy-L-arabinose modified core oligosaccharide lipid A [periplasm] + ATP [cytosol] + H2O [cytosol] => 4-Amino-4-deoxy-L-arabinose modified core oligosaccharide lipid A [extracellular space] + ADP [cytosol] + H+ [cytosol] + Phosphate [cytosol]
   Genes: WP_000353241.1

2. Cold lipid A transport via ABC system (periplasm to extracellular), EC 7.5.2.5
   ATP [cytosol] + H2O [cytosol] + Cold adapted KDO(2)-lipid (A) [periplasm] => ADP [cytosol] + H+ [cytosol] + Cold adapted KDO(2)-lipid (A) [extracellular space] + Phosphate [cytosol]
   Genes: WP_000353241.1

3. Core oligosaccharide lipid A diphosphate transport via ABC system (periplasm to extracellular), EC 7.5.2.5
   ATP [cytosol] + Core oligosaccharide lipid A diphosphate [periplasm] + H2O [cytosol] => ADP [cytosol] + Core oligosaccharide lipid A diphosphate [extracellular space] + H+ [cytosol] + Phosphate [cytosol]
   Genes: WP_000353241.1

4. Core oligosaccharide lipid A transport via ABC system (periplasm to extracellular), EC 7.5.2.5
   ATP [cytosol] + Core oligosaccharide lipid A [periplasm] + H2O [cytosol] => ADP [cytosol] + Core oligosaccharide lipid A [extracellular space] + H+ [cytosol] + Phosphate [cytosol]
   Genes: WP_000353241.1

5. O16 antigen (x4) core oligosaccharide lipid A transport via ABC system (periplasm to extracellular), EC 7.5.2.5
   ATP [cytosol] + H2O [cytosol] + (O16 antigen)x4 core oligosaccharide lipid A [periplasm] => ADP [cytosol] + H+ [cytosol] + (O16 antigen)x4 core oligosaccharide lipid A [extracellular space] + Phosphate [cytosol]
   Genes: WP_000353241.1

6. UDP-N-acetylglucosamine acyltransferase, EC 2.3.1.129
   (R)-3-Hydroxytetradecanoyl-[acyl-carrier protein] + UDP-N-acetyl-D-glucosamine <=> Acyl carrier protein + UDP-3-O-(3-hydroxytetradecanoyl)-N-acetylglucosamine  (cytosol)
   Genes: WP_001163100.1

7. UDP-3-O-acetylglucosamine deacetylase, EC 3.5.1.108
   H2O + UDP-3-O-(3-hydroxytetradecanoyl)-N-acetylglucosamine => Acetate + UDP-3-O-(3-hydroxytetradecanoyl)-D-glucosamine  (cytosol)
   Genes: WP_000815275.1

8. UDP-3-O-(3-hydroxymyristoyl)glucosamine acyltransferase, EC 2.3.1.191
   (R)-3-Hydroxytetradecanoyl-[acyl-carrier protein] + UDP-3-O-(3-hydroxytetradecanoyl)-D-glucosamine => Acyl carrier protein + H+ + UDP-2,3-bis(3-hydroxytetradecanoyl)glucosamine  (cytosol)
   Genes: WP_000777041.1

9. Lipid A disaccaride synthase, EC 2.4.1.182
   1198 2,3-Bis(3-hydroxytetradecanoyl)-beta-D-glucosaminyl 1-phosphate + 1198 UDP-2,3-bis(3-hydroxytetradecanoyl)glucosamine => 1198 H+ + 1198 Lipid A Disaccharide + 1198 UDP  (cytosol)
   Genes: WP_001142178.1

10. Tetraacyldisaccharide 4'kinase, EC 2.7.1.130
   1198 ATP + 1198 Lipid A Disaccharide => 1198 ADP + 1198 H+ + 1198 2,3,2'3'-Tetrakis(beta-hydroxymyristoyl)-D-glucosaminyl-1,6-beta-D-glucosamine 1,4'-bisphosphate  (cytosol)
   Genes: WP_000833936.1

11. UDP-3-N-(3-hydroxymyristoyl)glucosediamine 2-N-acyltransferase
   (R)-3-Hydroxytetradecanoyl-[acyl-carrier protein] + UDP-3-N-(3-hydroxytetradecanoyl)-glucose-2,3-diamine => Acyl carrier protein + H+ + UDP-2,3-bis(3-hydroxytetradecanoyl)glucosediamine  (cytosol)
   Genes: WP_000777041.1

12. Enterobacterial common antigen (x4) core oligosaccharide lipid A transport via ABC system (periplasm to extracellular), EC 7.5.2.5
   ATP [cytosol] + (enterobacterial common antigen)x4 core oligosaccharide lipid A [periplasm] + H2O [cytosol] => ADP [cytosol] + (enterobacterial common antigen)x4 core oligosaccharide lipid A [extracellular space] + H+ [cytosol] + Phosphate [cytosol]
   Genes: WP_000353241.1

13. Phosphoethanolamine lipid A transport via ABC system (periplasm to extracellular), EC 7.5.2.5
   ATP [cytosol] + Phosphoethanolamine KDO(2)-lipid (A) [periplasm] + H2O [cytosol] => ADP [cytosol] + Phosphoethanolamine KDO(2)-lipid (A) [extracellular space] + H+ [cytosol] + Phosphate [cytosol]
   Genes: WP_000353241.1

14. KDO(2)-lipid IV A transport via ABC system (periplasm to extracellular), EC 7.5.2.5
   ATP [cytosol] + H2O [cytosol] + KDO(2)-lipid IV(A) [periplasm] => ADP [cytosol] + H+ [cytosol] + KDO(2)-lipid IV(A) [extracellular space] + Phosphate [cytosol]
   Genes: WP_000353241.1

15. 3-deoxy -D-manno-octulosonic -acid 8-phosphate synthase, EC 2.5.1.55
   D-Arabinose 5-phosphate + H2O + Phosphoenolpyruvate => 3-Deoxy-D-manno-octulosonate 8-phosphate + Phosphate  (cytosol)
   Genes: WP_000858181.1

16. 3-deoxy-manno-octulosonate-8-phosphatase, EC 3.1.3.45
   H2O + 3-Deoxy-D-manno-octulosonate 8-phosphate => 3-Deoxy-D-manno-2-octulosonate + Phosphate  (cytosol)
   Genes: WP_000593725.1

17. 3-deoxy-manno-octulosonate cytidylyltransferase, EC 2.7.7.38
   CTP + 3-Deoxy-D-manno-2-octulosonate => CMP-3-deoxy-D-manno-octulosonate + Diphosphate  (cytosol)
   Genes: WP_000584045.1

18. Lipid A transport via ABC system (periplasm to extracellular), EC 7.5.2.5
   ATP [cytosol] + H2O [cytosol] + KDO(2)-lipid (A) [periplasm] => ADP [cytosol] + H+ [cytosol] + KDO(2)-lipid (A) [extracellular space] + Phosphate [cytosol]
   Genes: WP_000353241.1

19. Sedoheptulose 7-phosphate isomerase, EC 5.3.1.28
   Sedoheptulose 7-phosphate => D-Glycero-D-manno-heptose 7-phosphate  (cytosol)
   Genes: WP_000566736.1

20. D-glycero-D-manno-heptose 7-phosphate kinase, EC 2.7.1.167, 2.7.7.70
   ATP + D-Glycero-D-manno-heptose 7-phosphate => ADP + D-Glycero-D-manno-heptose 1,7-bisphosphate + H+  (cytosol)
   Genes: WP_000723047.1

21. D-glycero-D-manno-heptose 1,7-bisphosphate phosphatase, EC 3.1.3.82, 3.1.3.83
   D-Glycero-D-manno-heptose 1,7-bisphosphate + H2O => D-Glycero-D-manno-heptose 1-phosphate + Phosphate  (cytosol)
   Genes: WP_001095387.1

22. D-glycero-D-manno-hepose 1-phosphate adenyltransferase, EC 2.7.1.167, 2.7.7.70
   ATP + D-Glycero-D-manno-heptose 1-phosphate + H+ => ADP-D-glycero-D-manno-heptose + Diphosphate  (cytosol)
   Genes: WP_000723047.1

23. ADP-D-glycero-D-manno-heptose epimerase, EC 5.1.3.20
   ADP-D-glycero-D-manno-heptose => ADP-L-glycero-D-manno-heptose  (cytosol)
   Genes: WP_001268933.1

24. G. metallireducens core lipid A transport via ABC system (periplasm to extracellular)
   ATP [cytosol] + 4-Amino-4-deoxy-L-arabinose modified core oligosaccharide lipid A (G. metallireducens, variant 1) [periplasm] + H2O [cytosol] => ADP [cytosol] + 4-Amino-4-deoxy-L-arabinose modified core oligosaccharide lipid A (G. metallireducens, variant 1) [extracellular space] + H+ [cytosol] + Phosphate [cytosol]
   Genes: WP_000353241.1

25. G. metallireducens core lipid A transport via ABC system (periplasm to extracellular)
   ATP [cytosol] + 4-Amino-4-deoxy-L-arabinose modified core oligosaccharide lipid A (G. metallireducens, variant 2) [periplasm] + H2O [cytosol] => ADP [cytosol] + 4-Amino-4-deoxy-L-arabinose modified core oligosaccharide lipid A (G. metallireducens, variant 2) [extracellular space] + H+ [cytosol] + Phosphate [cytosol]
   Genes: WP_000353241.1

26. Phosphoethanolamine lipid IVa transport via vector periplasm to extracellular
   Periplasmic lipid A binding protein + 1' Phosphoethanolamin lipidIVa => 1' Phosphoethanolamin lipidIVa  (periplasm)
   Genes: WP_000353241.1

27. Glucosyltransferase II (LPS O16 antigen biosynthesis)
   Galactofuranosyl-glucosyl-O-acetyl-rhamanosyl-N-acetylglucosamyl-undecaprenyl diphosphate + UDPglucose => H+ + O16 antigen undecaprenyl diphosphate + UDP  (cytosol)
   Genes: none (spontaneous)
   MetaNetX MNXR143259